One subsystem of AGORA2 Salmonella enterica subsp enterica serovar Agona str 36 H 00, a genome-scale metabolic model of Salmonella enterica subsp enterica serovar Agona str 36 H 00, version 2.01: 19 reactions and 29 genes.

- D-Erythrose 4-phosphate + Water + Phosphoenolpyruvate → 2-Dehydro-3-deoxy-D-arabino-heptonate 7-phosphate + hydrogenphosphate in the cytosol. 3-deoxy-D-arabino-heptulosonate 7-phosphate synthetase (EC 4.1.2.15), encoded by unknown gene and (SA36_RS20010 or SA36_RS08260 or SA36_RS12990) and unknown gene.
- 2-Dehydro-3-deoxy-D-arabino-heptonate 7-phosphate → 3-Dehydroquinate + hydrogenphosphate in the cytosol. 3-dehydroquinate synthase (EC 4.2.3.4), encoded by SA36_RS28185 or WP_000439824.1.
- 3-Dehydroquinate → 3-Dehydroshikimate + Water in the cytosol. 3-dehydroquinate dehydratase, irreversible (EC 4.2.1.10), encoded by SA36_RS12935.
- 3-Dehydroshikimate + proton + Nicotinamide adenine dinucleotide phosphate - reduced ⇌ Nicotinamide adenine dinucleotide phosphate + Shikimate in the cytosol. shikimate dehydrogenase (EC 1.1.1.25), encoded by SA36_RS28230 or SA36_RS12930 or WP_000166709.1 or SA36_RS25965 or WP_000451196.1 or WP_000383488.1.
- Nicotinamide adenine dinucleotide + Shikimate ⇌ 3-Dehydroshikimate + proton + Nicotinamide adenine dinucleotide - reduced in the cytosol. shikimate:NAD+ 3-oxidoreductase, encoded by WP_000383488.1.
- ATP + Shikimate → ADP + proton + Shikimate 5-phosphate in the cytosol. shikimate kinase (EC 2.7.1.71), encoded by 1265617.3.1004_3.peg or 1265617.3.4703_1.peg.
- Phosphoenolpyruvate + Shikimate 5-phosphate ⇌ 5-O-(1-Carboxyvinyl)-3-phosphoshikimate + hydrogenphosphate in the cytosol. 3-phosphoshikimate 1-carboxyvinyltransferase (EC 2.5.1.19), encoded by 1265617.3.3158_6.peg.
- 5-O-(1-Carboxyvinyl)-3-phosphoshikimate → chorismate + hydrogenphosphate in the cytosol. chorismate synthase (EC 4.2.3.5), encoded by 1265617.3.120.peg.
- chorismate → Prephenate in the cytosol. chorismate mutase (EC 5.4.99.5), encoded by 1265617.3.2902_10_13.peg or 1265617.3.2904_10_23.peg.
- L-Arogenate + 2-Oxoglutarate ⇌ L-glutamate + Prephenate in the cytosol. L-arogenate aminotransferase, encoded by WP_000581214.1 or SA36_RS15845.
- 2-Oxoglutarate + L-phenylalanine ⇌ L-glutamate + keto-phenylpyruvate in the cytosol. Phenylalanine Transaminase (EC 2.6.1.1, 2.6.1.42, 2.6.1.5, 2.6.1.57, 2.6.1.58, 2.6.1.9), encoded by 1265617.3.2740_16.peg or 1265617.3.3178_21.peg or 1265617.3.3605_20.peg.
- L-Arogenate + Oxaloacetate ⇌ L-aspartate + Prephenate in the cytosol. L-arogenate:2-oxoglutarate aminotransferase (EC 2.6.1.57), encoded by 1265617.3.2740_16.peg or 1265617.3.3178_21.peg or 1265617.3.3605_20.peg.
- proton + Prephenate → Carbon dioxide + Water + keto-phenylpyruvate in the cytosol. prephenate dehydratase (EC 4.2.1.51), encoded by 1265617.3.2902_10_13.peg.
- Nicotinamide adenine dinucleotide phosphate + Quinate ⇌ 3-Dehydroquinate + proton + Nicotinamide adenine dinucleotide phosphate - reduced in the cytosol. L-quinate:NADP+ 3-oxidoreductase, encoded by WP_000383488.1.
- Nicotinamide adenine dinucleotide + Quinate ⇌ 3-Dehydroquinate + proton + Nicotinamide adenine dinucleotide - reduced in the cytosol. Quinate:NAD+ 5-oxidoreductase, encoded by WP_000383488.1.
- Water + 2-Hydroxy-6-oxonona-2,4-diene-1,9-dioate → proton + 2-Oxopent-4-enoate + Succinate in the cytosol. 2-hydroxy-6-ketonona-2,4-dienedioic acid hydrolase (EC 3.7.1.-), encoded by SA36_RS22900 or WP_001098923.1.
- Water + 2-hydroxy-6-ketononatrienedioate → Fumarate + proton + 2-Oxopent-4-enoate in the cytosol. 2-hydroxy-6-ketononotrienedioate hydrolase (EC 3.7.1.14), encoded by SA36_RS22900 or WP_001098923.1.
- proton + L-phenylalanine → Carbon dioxide + 2-phenylethanamine in the cytosol. L-Phenylalanine Carboxy-Lyase (EC 4.1.1.28, 4.1.1.53), encoded by SA36_RS25170 or WP_001005548.1.
- L-phenylalanine ⇌ trans-Cinnamate + Ammonium in the cytosol. L-Phenylalanine ammonia-lyase, encoded by WP_001095229.1 or SA36_RS26655.

Subsystem: Phenylalanine metabolism